The Consensus Genome-Scale Metabolic Model of Yeast (hongzhonglu/digital_cell_course): Thiamine metabolism
Organism: Saccharomyces cerevisiae S288C
10 reactions and 6 genes.

- 2 H2O + TDP -> H+ + 2 phosphate + thiamine in the extracellular. thiamin diphosphatase (EC 3.1.3.2), encoded by PHO3. MetaNetX MNXR138860. MetaNetX ID curated (PR #220)
- H2O + TMP -> phosphate + thiamine in the extracellular. thiamin phosphatase (EC 3.1.3.2), encoded by PHO3. KEGG R02135; MetaNetX MNXR104823.
- 5'-phosphoribosyl-5-aminoimidazole -> 4-amino-5-hydroxymethyl-2-methylpyrimidine + glycolaldehyde + H+ + phosphate in the cytoplasm. 4-amino-5-hydroxymethyl-2-methylpyrimidine synthetase, encoded by THI5. MetaNetX MNXR95632. model.S(601,2491) curated (PR #222)
- 4-amino-5-hydroxymethyl-2-methylpyrimidine + ATP -> 4-amino-2-methyl-5-phosphomethylpyrimidine + ADP + H+ in the cytoplasm. hydroxymethylpyrimidine kinase (ATP) (EC 2.7.1.49, 2.7.4.7), encoded by THI20 or THI21 or THI22. KEGG R03471; MetaNetX MNXR100664.
- 4-amino-2-methyl-5-phosphomethylpyrimidine + ATP -> 4-amino-2-methyl-5-diphosphomethylpyrimidine + ADP in the cytoplasm. phosphomethylpyrimidine kinase (EC 2.7.1.49, 2.7.4.7), encoded by THI20 or THI21 or THI22. PMID 10383756. KEGG R04509; MetaNetX MNXR103045.
- 4-amino-2-methyl-5-diphosphomethylpyrimidine + 4-methyl-5-(2-phosphonooxyethyl)thiazole + H+ -> diphosphate + TMP in the cytoplasm. thiamine-phosphate diphosphorylase (EC 2.5.1.3, 2.7.1.50), encoded by THI6. KEGG R03223; MetaNetX MNXR104908.
- ATP + TMP -> ADP + TDP in the cytoplasm. thiamine-phosphate kinase, no gene assigned. KEGG R00617; MetaNetX MNXR104907.
- H2O + thiamine -> 4-amino-5-hydroxymethyl-2-methylpyrimidine + 5-(2-hydroxyethyl)-4-methylthiazole + H+ in the cytoplasm. thiaminase, no gene assigned. KEGG R02133; MetaNetX MNXR104901.
- H+ + L-cysteine + L-glycine + O-acetyl-L-homoserine + ribose-5-phosphate -> 4-methyl-5-(2-phosphonooxyethyl)thiazole + acetate + ammonium + CO2 + gamma-aminobutyrate + 3 H2O + pyruvate in the cytoplasm. thiazole phosphate synthesis (ribose 5-phosphate), no gene assigned. MetaNetX MNXR104860.
- D-xylulose 5-phosphate + H+ + L-cysteine + L-glycine + O-acetyl-L-homoserine -> 4-methyl-5-(2-phosphonooxyethyl)thiazole + acetate + ammonium + CO2 + gamma-aminobutyrate + 3 H2O + pyruvate in the cytoplasm. thiazole phosphate synthesis (xylulose 5-phosphate), no gene assigned. MetaNetX MNXR104859.